Sulfur metabolism in Lactobacillus delbrueckii subsp. bulgaricus (strain ATCC 11842 / DSM 20081)
Subsystem of Path2Models BMID000000142033, a genome-scale metabolic model of Lactobacillus delbrueckii subsp. bulgaricus (strain ATCC 11842 / DSM 20081). It holds 1 reaction and 2 genes.
The model assigns no subsystems; reactions are grouped by the KEGG pathway of their KEGG reaction, so a group may be only a fragment of its pathway. Arrows are two-way because the pipeline did not curate directions.

- acetate + L-cysteine zwitterion ⇌ O-acetyl-L-serine zwitterion + hydrogen sulfide in the intracellular. O3-acetyl-L-serine:hydrogen-sulfide 2-amino-2-carboxyethyltransferase (EC 2.5.1.47, 2.5.1.49, 2.5.1.65, 4.2.99.8), encoded by Ldb1325 or Ldb1458.